Model Exported from COBRA Toolbox (emilpaulitz/PCM): MetaCyc:D-galactose detoxification
Organism: Arabidopsis thaliana
3 reactions and 6 genes.

1. UDPG epimerase, EC 5.1.3.2
   UDP-Glucose <-> UDP-alpha-D-galactose  (chloroplast)

2. UTP:alpha-D-galactose-1-phosphate uridylyltransferase, EC 2.7.7.10, 2.7.7.64
   Uridine triphosphate + alpha-D-Galactose 1-phosphate <-> Diphosphate, Pyrophosphate + UDP-alpha-D-galactose + H+, proton  (chloroplast)
   Genes: Potri.002G077400 or Potri.005G183200 or Potri.019G034400 or Potri.006G233200
   Note: Evidence and GPR from Uniprot or BRENDA

3. ATP:alpha-D-galactose 1-phosphotransferase, EC 2.7.1.6
   Adenosine 5-triphosphate + H+, proton + alpha-D-Galactose <-> Adenosine 5-diphosphate + alpha-D-Galactose 1-phosphate  (chloroplast)
   Genes: Potri.008G102800 or Potri.010G148100
   Note: Evidence and GPR from Uniprot or BRENDA